One subsystem of 1261058.4 (emmamglass/bacterialvaginosis_interactions), a genome-scale metabolic model of Gardnerella vaginalis JCP7276: 12 reactions and 18 genes.
The model file names no subsystems; reactions are grouped by the subsystem or pathway that their identifiers have in BiGG, VMH, KEGG or MetaCyc, so a group may be only a fragment of its pathway.
Gene identifiers with a prefix, such as gvh:HMPREF9231_0552, appear to be sequence matches in KEGG and can belong to other species.

1. Serine Acetyltransferase, EC 2.3.1.30
   L-Serine + Acetyl-CoA <=> CoA + O-Acetyl-L-serine  (cytosol)
   Genes: gvh:HMPREF9231_0552 or mpl:Mpal_1220

2. Cysteine Synthase, EC 2.5.1.47, 2.5.1.65
   H2S + O-Acetyl-L-serine => Acetate + L-Cysteine  (cytosol)
   Genes: pfla:Pflav_073950 or gvh:HMPREF9231_0553

3. 3-Mercaptolactate:NAD+ oxidoreductase, EC 1.1.1.27
   3-Mercaptolactate + NAD <=> Mercaptopyruvate + NADH + H+  (cytosol)
   Genes: gvh:HMPREF9231_0845 or gvg:HMPREF0421_20527

4. L-Serine hydro-lyase (deaminating), EC 4.3.1.17
   L-Serine <=> Dehydroalanine + H2O  (cytosol)
   Genes: gvg:HMPREF0421_20456

5. 5'-methylthioadenosine nucleosidase, EC 3.2.2.16, 3.2.2.9
   5-Methylthioadenosine + H2O <=> 5-Methylthio-D-ribose + Adenine  (cytosol)
   Genes: gvg:HMPREF0421_20379 or gvh:HMPREF9231_1204

6. S-Adenosyl-L-homocysteine homocysteinylribohydrolase, EC 3.2.2.9
   H2O + S-Adenosyl-homocysteine <=> S-Ribosylhomocysteine + Adenine  (cytosol)
   Genes: gvg:HMPREF0421_20379 or gvh:HMPREF9231_1204

7. S-(5-deoxy-D-ribos-5-yl)-L-homocysteine homocysteine-lyase[(4S)-4,5-dihydroxypentan-2,3-dione-forming], EC 4.4.1.21
   S-Ribosylhomocysteine => N-(3-Oxododecanoyl)homoserine lactone + Homocysteine  (cytosol)
   Genes: gvg:HMPREF0421_20913

8. 5-Methyltetrahydropteroyltriglutamate---Homocysteine S-Methyltransferase, EC 2.1.1.14
   5-Methyltetrahydropteroyltri-L-glutamate + Homocysteine => Tetrahydropteroyltri-L-glutamate + L-Methionine  (cytosol)
   Genes: gvh:HMPREF9231_0819

9. Methionine Adenosyltransferase, EC 2.5.1.6
   L-Methionine + H2O + ATP => Phosphate + PPi + S-Adenosyl-L-methionine + H+  (cytosol)
   Genes: gvh:HMPREF9231_0802 or geq:CG018_04705

10. DNA (cytosine-5-)-methyltransferase, EC 2.1.1.37
   DNA cytosine + S-Adenosyl-L-methionine <=> DNA 5-methylcytosine + S-Adenosyl-homocysteine + H+  (cytosol)
   Genes: ank:AnaeK_3948 or blau:DQQ01_14690 or bks:BBKW_0798

11. ADENOSYLHOMOCYSTEINASE-RXN, EC 3.3.1.1
   H2O + S-Adenosyl-homocysteine <=> Homocysteine + Adenosine  (cytosol)
   Genes: gvh:HMPREF9231_1173

12. 5-Methyltetrahydrofolate:L-homocysteine S-methyltransferase, EC 2.1.1.13
   Homocysteine + 5-Methyltetrahydrofolate <=> L-Methionine + Tetrahydrofolate  (cytosol)
   Genes: daa:AKL17_2636

Genes: pfla:Pflav_073950, gvh:HMPREF9231_0553, gvh:HMPREF9231_0552, mpl:Mpal_1220, gvh:HMPREF9231_0802, geq:CG018_04705, gvg:HMPREF0421_20913, gvh:HMPREF9231_0819, ank:AnaeK_3948, blau:DQQ01_14690, bks:BBKW_0798, gvh:HMPREF9231_0845, gvg:HMPREF0421_20527, gvg:HMPREF0421_20456, gvh:HMPREF9231_1173, daa:AKL17_2636, gvg:HMPREF0421_20379, gvh:HMPREF9231_1204

Subsystem: Cysteine and methionine metabolism